One subsystem of AGORA2 Enterococcus faecium UAA724, a genome-scale metabolic model of Enterococcus faecium UAA724, version 2.01: 7 reactions and 7 genes.

1. DCMP Deaminase, EC 3.5.4.12
   dCMP + H2O + H+ <-> dUMP + Ammonium  (cytosol)
   Genes: SKI_RS10220

2. Deoxycytidine Deaminase, EC 3.5.4.5
   Deoxycytidine + H2O + H+ -> Deoxyuridine + Ammonium  (cytosol)
   Genes: SKI_RS04040 or SKI_RS11310

3. NAD dependent dihydoorotic acid dehydrogenase
   (S)-dihydroorotate + NAD+ -> H+ + NADH + Orotate  (cytosol)
   Genes: 1157462.3.1835_11.peg or 1157462.3.1836_10.peg

4. DUTP Diphosphatase, EC 3.6.1.-, 3.6.1.23, 3.6.1.9
   dUTP + H2O -> dUMP + H+ + Diphosphate  (cytosol)
   Genes: SKI_RS11920

5. Cytidine Deaminase, EC 3.5.4.5
   Cytidine + H2O + H+ -> Ammonium + Uridine  (cytosol)
   Genes: SKI_RS04040 or SKI_RS11310

6. Pyrimidine-Nucleoside Phosphorylase (Uracil), EC 2.4.2.2, 2.4.2.3
   phosphate + Uridine <-> alpha-D-Ribose 1-phosphate + uracil  (cytosol)
   Genes: SKI_RS04030

7. pyrimidine nucleoside phosphorylase cytosine, EC 2.4.2.2
   cytosine + alpha-D-Ribose 1-phosphate <-> Cytidine + phosphate  (cytosol)
   Genes: SKI_RS04030

Genes: SKI_RS04040, SKI_RS11310, SKI_RS10220, 1157462.3.1835_11.peg, 1157462.3.1836_10.peg, SKI_RS11920, SKI_RS04030

Subsystem: Pyrimidine catabolism